One subsystem of 161879.0 (lanl/friendlyNets), a genome-scale metabolic model of Corynebacterium kroppenstedtii: 16 reactions and 19 genes.
The model file names no subsystems; reactions are grouped by the subsystem or pathway that their identifiers have in BiGG, VMH, KEGG or MetaCyc, so a group may be only a fragment of its pathway.

- H2O + Salicin-6P -> beta-D-Glucose 6-phosphate + Saligenin in the cytosol. Salicin 6-phosphate glucohydrolase (EC 3.2.1.86), encoded by QRQ65794.1.
- beta-D-Glucose 6-phosphate <-> D-fructose-6-phosphate in the cytosol. beta-D-Glucose 6-phosphate ketol-isomerase (EC 5.3.1.9), encoded by QRQ65100.1.
- NAD + Phosphate + Glyceraldehyde3-phosphate <-> 1,3-Bisphospho-D-glycerate + NADH + H+ in the cytosol. D-Glyceraldehyde-3-phosphate:NAD+ oxidoreductase(phosphorylating) (EC 1.2.1.12, 1.2.1.59), encoded by QRQ64642.1.
- ATP + 3-Phosphoglycerate <-> ADP + 1,3-Bisphospho-D-glycerate in the cytosol. ATP:3-phospho-D-glycerate 1-phosphotransferase (EC 2.7.2.3), encoded by QRQ64643.1.
- Oxaloacetate + GTP -> CO2 + GDP + Phosphoenolpyruvate in the cytosol. GTP:oxaloacetate carboxy-lyase (adding GTP;phosphoenolpyruvate-forming) (EC 4.1.1.32), encoded by QRQ65317.1.
- 2-Phospho-D-glycerate <-> H2O + Phosphoenolpyruvate in the cytosol. 2-phospho-D-glycerate hydro-lyase (phosphoenolpyruvate-forming) (EC 4.2.1.11), encoded by QRQ65031.1.
- NAD + L-Lactate <-> NADH + Pyruvate + H+ in the cytosol. (S)-Lactate:NAD+ oxidoreductase (EC 1.1.1.27), encoded by QRQ64123.1 or QRQ65426.1 or QRQ65512.1.
- ATP + Pyruvate -> ADP + Phosphoenolpyruvate + H+ in the cytosol. ATP:pyruvate 2-O-phosphotransferase (EC 2.7.1.40), encoded by QRQ64778.1.
- Pyruvate + TPP + H+ -> CO2 + 2-Hydroxyethyl-ThPP in the cytosol. pyruvate:thiamin diphosphate acetaldehydetransferase (decarboxylating) (EC 1.2.4.1, 2.2.1.6, 4.1.1.1), encoded by QRQ65571.1 or (QRQ64431.1 and QRQ64430.1) or QRQ64883.1 or QRQ65000.1.
- Lipoamide + 2-Hydroxyethyl-ThPP <-> TPP + S-Acetyldihydrolipoamide in the cytosol. 2-(alpha-Hydroxyethyl)thiamine diphosphate:lipoamide (EC 1.2.4.1), encoded by QRQ64883.1.
- Acetaldehyde + TPP <-> 2-Hydroxyethyl-ThPP in the cytosol. rxn00544 (EC 4.1.1.1), encoded by QRQ65571.1.
- Acetyl-CoA + Dihydrolipoamide <-> CoA + S-Acetyldihydrolipoamide in the cytosol. acetyl-CoA:enzyme N6-(dihydrolipoyl)lysine S-acetyltransferase (EC 2.3.1.12), encoded by QRQ64858.1.
- Glyceraldehyde3-phosphate <-> Glycerone-phosphate in the cytosol. D-glyceraldehyde-3-phosphate aldose-ketose-isomerase (EC 5.3.1.1), encoded by QRQ64644.1.
- H2O + Arbutin-6P -> Quinol + beta-D-Glucose 6-phosphate in the cytosol. Arbutin 6-phosphate glucohydrolase (EC 3.2.1.86), encoded by QRQ65794.1.
- 2-Phospho-D-glycerate <-> 3-Phosphoglycerate in the cytosol. 2-Phospho-D-glycerate 2,3-phosphomutase (EC 5.4.2.1, 5.4.2.11, 5.4.2.12), encoded by QRQ65674.1.
- Glucose-1-phosphate <-> D-glucose-6-phosphate in the cytosol. alpha-D-Glucose 1-phosphate 1,6-phosphomutase (EC 5.4.2.2, 5.4.2.5), encoded by QRQ64278.1.

Subsystem: Glycolysis / Gluconeogenesis